A KEGG organism pathway
Organism: Emiliania huxleyi (Eukaryotes > Protists > other Eukaryota > Haptophyta) (part 1 of 2)
Projected from a reference pathway through KEGG orthologs, so not all of it need apply to this organism.

Reaction sequence 1:
Step 1: D-Fructose 6-phosphate + D-Glyceraldehyde 3-phosphate <=> D-Erythrose 4-phosphate + D-Xylulose 5-phosphate (R01067, EC 2.2.1.1). Catalysed by transketolase: TK (EMIHUDRAFT_423965), EMIHUDRAFT_437959.
Step 2: D-Erythrose 4-phosphate + D-Fructose 6-phosphate <=> Sedoheptulose 7-phosphate + D-Glyceraldehyde 3-phosphate. Sedoheptulose 7-phosphate + D-Glyceraldehyde 3-phosphate <=> D-Erythrose 4-phosphate + D-Fructose 6-phosphate (R08575, EC 2.2.1.2). Catalysed by transaldolase: EMIHUDRAFT_124734, EMIHUDRAFT_419908, EMIHUDRAFT_428148, EMIHUDRAFT_56849, EMIHUDRAFT_76927.
Step 3: Sedoheptulose 7-phosphate + D-Glyceraldehyde 3-phosphate <=> D-Ribose 5-phosphate + D-Xylulose 5-phosphate (R01641, EC 2.2.1.1). Catalysed by transketolase: TK, EMIHUDRAFT_437959.
Step 4: D-Xylulose 5-phosphate <=> D-Ribulose 5-phosphate. D-Ribulose 5-phosphate <=> D-Xylulose 5-phosphate (R01529, EC 5.1.3.1). Catalysed by ribulose-phosphate 3-epimerase: EMIHUDRAFT_438492, RPE2 (EMIHUDRAFT_438704), EMIHUDRAFT_48144, EMIHUDRAFT_72316.
Step 5: D-Ribulose 5-phosphate <=> D-Ribose 5-phosphate. D-Ribose 5-phosphate <=> D-Ribulose 5-phosphate (R01056, EC 5.3.1.6). Catalysed by ribose 5-phosphate isomerase A: EMIHUDRAFT_351398.

Reaction sequence 2:
Step 1: Phosphoenolpyruvate + CO2 <=> Oxaloacetate. Orthophosphate + Oxaloacetate <=> H2O + Phosphoenolpyruvate + CO2 (R00345, EC 4.1.1.31). Catalysed by phosphoenolpyruvate carboxylase: EMIHUDRAFT_521922, EMIHUDRAFT_66604.
Step 2: Oxaloacetate <=> (S)-Malate. (S)-Malate + NAD+ <=> Oxaloacetate + NADH + H+ (R00342, EC 1.1.1.37). Catalysed by malate dehydrogenase: EMIHUDRAFT_414497, EMIHUDRAFT_448597, EMIHUDRAFT_451022.

Reaction sequence 3 (genes listed for only part of it):
Step 1: CO2 + D-Ribulose 1,5-bisphosphate <=> 3-Phospho-D-glycerate. Reaction R00024. No gene is listed for this step.
Step 2: 3-Phospho-D-glycerate <=> 3-Phospho-D-glyceroyl phosphate. ATP + 3-Phospho-D-glycerate <=> ADP + 3-Phospho-D-glyceroyl phosphate (R01512, EC 2.7.2.3). Catalysed by phosphoglycerate kinase: EMIHUDRAFT_365175, PGK_1 (EMIHUDRAFT_417537), EMIHUDRAFT_442739, EMIHUDRAFT_45969, EMIHUDRAFT_63832, PGK1 (EMIHUDRAFT_72672).
Step 3: 3-Phospho-D-glyceroyl phosphate <=> D-Glyceraldehyde 3-phosphate. D-Glyceraldehyde 3-phosphate + Orthophosphate + NAD+ <=> 3-Phospho-D-glyceroyl phosphate + NADH + H+ (R01061, EC 1.2.1.12). Catalysed by glyceraldehyde 3-phosphate dehydrogenase (phosphorylating): EMIHUDRAFT_421124, EMIHUDRAFT_437834, EMIHUDRAFT_44530.
Step 4: D-Glyceraldehyde 3-phosphate <=> Glycerone phosphate (R01015, EC 5.3.1.1). Catalysed by triosephosphate isomerase (TIM): EMIHUDRAFT_438339, EMIHUDRAFT_446527.
Step 5: D-Glyceraldehyde 3-phosphate + Glycerone phosphate <=> D-Fructose 1,6-bisphosphate. D-Fructose 1,6-bisphosphate <=> Glycerone phosphate + D-Glyceraldehyde 3-phosphate (R01068, EC 4.1.2.13). Catalysed by fructose-bisphosphate aldolase, class I: FBA1b (EMIHUDRAFT_121249), FBA2 (EMIHUDRAFT_308857), FBA3 (EMIHUDRAFT_453502), EMIHUDRAFT_463183, EMIHUDRAFT_56895, FBA1a (EMIHUDRAFT_632013); fructose-bisphosphate aldolase, class II: FBA4 (EMIHUDRAFT_203188), EMIHUDRAFT_372559, EMIHUDRAFT_418341, EMIHUDRAFT_436550, EMIHUDRAFT_446487.
Step 6: D-Fructose 1,6-bisphosphate <=> D-Fructose 6-phosphate. D-Fructose 1,6-bisphosphate + H2O <=> D-Fructose 6-phosphate + Orthophosphate (R00762, EC 3.1.3.11). Catalysed by fructose-1,6-bisphosphatase I: EMIHUDRAFT_101315, EMIHUDRAFT_229121, EMIHUDRAFT_248640, EMIHUDRAFT_417528, EMIHUDRAFT_420021, EMIHUDRAFT_434018, EMIHUDRAFT_455501, EMIHUDRAFT_54649.
Step 7: D-Fructose 6-phosphate + D-Glyceraldehyde 3-phosphate <=> D-Erythrose 4-phosphate + D-Xylulose 5-phosphate. Reaction R01067 (TK, EMIHUDRAFT_437959), as in step 1 of reaction sequence 1.
Step 8: D-Erythrose 4-phosphate + Glycerone phosphate <=> Sedoheptulose 1,7-bisphosphate. Sedoheptulose 1,7-bisphosphate <=> Glycerone phosphate + D-Erythrose 4-phosphate (R01829, EC 4.1.2.13). Catalysed by fructose-bisphosphate aldolase, class I: FBA1b, FBA2, FBA3, EMIHUDRAFT_463183, EMIHUDRAFT_56895, FBA1a; fructose-bisphosphate aldolase, class II: FBA4, EMIHUDRAFT_372559, EMIHUDRAFT_418341, EMIHUDRAFT_436550, EMIHUDRAFT_446487.
Step 9: From the product of step 7: D-Erythrose 4-phosphate + D-Fructose 6-phosphate <=> Sedoheptulose 7-phosphate + D-Glyceraldehyde 3-phosphate. Reaction R08575 (EMIHUDRAFT_124734, EMIHUDRAFT_419908, EMIHUDRAFT_428148, EMIHUDRAFT_56849, EMIHUDRAFT_76927), as in step 2 of reaction sequence 1.
Step 10: From the product of step 8: Sedoheptulose 1,7-bisphosphate <=> Sedoheptulose 7-phosphate. Sedoheptulose 1,7-bisphosphate + H2O <=> Sedoheptulose 7-phosphate + Orthophosphate (R01845, EC 3.1.3.37). Catalysed by sedoheptulose-bisphosphatase: EMIHUDRAFT_123122, EMIHUDRAFT_442242, EMIHUDRAFT_442764, EMIHUDRAFT_446966, EMIHUDRAFT_465735.
Step 11: Sedoheptulose 7-phosphate + D-Glyceraldehyde 3-phosphate <=> D-Ribose 5-phosphate + D-Xylulose 5-phosphate. Reaction R01641 (TK, EMIHUDRAFT_437959), as in step 3 of reaction sequence 1.
Step 12: D-Ribose 5-phosphate <=> D-Ribulose 5-phosphate. Reaction R01056 (EMIHUDRAFT_351398), as in step 5 of reaction sequence 1.
Step 13: From the product of step 11: D-Xylulose 5-phosphate <=> D-Ribulose 5-phosphate. Reaction R01529 (EMIHUDRAFT_438492, RPE2, EMIHUDRAFT_48144, EMIHUDRAFT_72316), as in step 4 of reaction sequence 1.
Step 14: D-Ribulose 5-phosphate <=> D-Ribulose 1,5-bisphosphate. ATP + D-Ribulose 5-phosphate <=> ADP + D-Ribulose 1,5-bisphosphate (R01523, EC 2.7.1.19). Catalysed by phosphoribulokinase: EMIHUDRAFT_432636.

Reaction sequence 4 (genes listed for only part of it):
Step 1: beta-D-Glucose 6-phosphate <=> D-Glucono-1,5-lactone 6-phosphate. beta-D-Glucose 6-phosphate + NADP+ <=> D-Glucono-1,5-lactone 6-phosphate + NADPH + H+ (R02736, EC 1.1.1.363, 1.1.1.49). Catalysed by glucose-6-phosphate 1-dehydrogenase: EMIHUDRAFT_428207, G6PDH2 (EMIHUDRAFT_452856), G6PDH1 (EMIHUDRAFT_632218). Alternatively: beta-D-Glucose 6-phosphate + NAD+ <=> D-Glucono-1,5-lactone 6-phosphate + NADH + H+ (R10907, EC 1.1.1.363). Catalysed by glucose-6-phosphate 1-dehydrogenase: EMIHUDRAFT_428207, G6PDH2, G6PDH1.
Step 2: D-Glucono-1,5-lactone 6-phosphate <=> 6-Phospho-D-gluconate. D-Glucono-1,5-lactone 6-phosphate + H2O <=> 6-Phospho-D-gluconate (R02035, EC 3.1.1.31). Catalysed by 6-phosphogluconolactonase: EMIHUDRAFT_109226, EMIHUDRAFT_438321, 6PGL (EMIHUDRAFT_442059), EMIHUDRAFT_443114.
Step 3: 6-Phospho-D-gluconate <=> D-Ribulose 5-phosphate. Reaction R01528 or R10221. No gene is listed for this step.
Step 4: D-Ribulose 5-phosphate <=> D-Xylulose 5-phosphate. Reaction R01529 (EMIHUDRAFT_438492, RPE2, EMIHUDRAFT_48144, EMIHUDRAFT_72316), as in step 4 of reaction sequence 1.
Step 5: From the product of step 3: D-Ribulose 5-phosphate <=> D-Ribose 5-phosphate. Reaction R01056 (EMIHUDRAFT_351398), as in step 5 of reaction sequence 1.
Step 6: D-Ribose 5-phosphate + D-Xylulose 5-phosphate <=> Sedoheptulose 7-phosphate + D-Glyceraldehyde 3-phosphate. Reaction R01641 (TK, EMIHUDRAFT_437959), as in step 3 of reaction sequence 1.
Step 7: Sedoheptulose 7-phosphate + D-Glyceraldehyde 3-phosphate <=> D-Erythrose 4-phosphate + D-Fructose 6-phosphate. Reaction R08575 (EMIHUDRAFT_124734, EMIHUDRAFT_419908, EMIHUDRAFT_428148, EMIHUDRAFT_56849, EMIHUDRAFT_76927), as in step 2 of reaction sequence 1.
Step 8: D-Erythrose 4-phosphate + D-Xylulose 5-phosphate <=> D-Fructose 6-phosphate + D-Glyceraldehyde 3-phosphate. Reaction R01067 (TK, EMIHUDRAFT_437959), as in step 1 of reaction sequence 1.
Step 9: D-Fructose 6-phosphate <=> alpha-D-Glucose 6-phosphate. Reaction R13199. No gene is listed for this step.
Step 10: alpha-D-Glucose 6-phosphate <=> beta-D-Glucose 6-phosphate (R02739, EC 5.1.3.15). Catalysed by glucose-6-phosphate 1-epimerase: EMIHUDRAFT_428301, EMIHUDRAFT_431431, EMIHUDRAFT_434460, EMIHUDRAFT_446641.

Reaction sequence 5 (genes listed for only part of it):
Step 1: Phosphoenolpyruvate <=> Oxaloacetate. Reaction R00345 (EMIHUDRAFT_521922, EMIHUDRAFT_66604), as in step 1 of reaction sequence 2.
Step 2: Oxaloacetate <=> L-Aspartate. L-Aspartate + 2-Oxoglutarate <=> Oxaloacetate + L-Glutamate (R00355, EC 2.6.1.1). Catalysed by aspartate aminotransferase, mitochondrial: EMIHUDRAFT_413787, EMIHUDRAFT_421493, EMIHUDRAFT_467854.
Step 3: L-Aspartate <=> Oxaloacetate. Reaction R00355 (EMIHUDRAFT_413787, EMIHUDRAFT_421493, EMIHUDRAFT_467854), as in step 2 of reaction sequence 5.
Step 4: Oxaloacetate <=> (S)-Malate. Reaction R00342 (EMIHUDRAFT_414497, EMIHUDRAFT_448597, EMIHUDRAFT_451022), as in step 2 of reaction sequence 2.
Step 5: (S)-Malate <=> Pyruvate. Reaction R00214. No gene is listed for this step.
Step 6: Pyruvate <=> L-Alanine. L-Alanine + 2-Oxoglutarate <=> Pyruvate + L-Glutamate (R00258, EC 2.6.1.2). Catalysed by alanine transaminase: EMIHUDRAFT_417644, EMIHUDRAFT_447795.
Step 7: L-Alanine <=> Pyruvate. Reaction R00258 (EMIHUDRAFT_417644, EMIHUDRAFT_447795), as in step 6 of reaction sequence 5.
Step 8: Pyruvate <=> Phosphoenolpyruvate. Reaction R00206. No gene is listed for this step.

Further reactions:
3-Hydroxypropionyl-CoA <=> Propenoyl-CoA. 3-Hydroxypropionyl-CoA <=> Propenoyl-CoA + H2O (R03045, EC 4.2.1.17). Catalysed by enoyl-CoA hydratase / long-chain 3-hydroxyacyl-CoA dehydrogenase: EMIHUDRAFT_239062, EMIHUDRAFT_436024, EMIHUDRAFT_442209.
Propanoyl-CoA <=> (S)-Methylmalonyl-CoA. ATP + Propanoyl-CoA + HCO3- <=> ADP + Orthophosphate + (S)-Methylmalonyl-CoA (R01859, EC 6.4.1.3). Catalysed by propionyl-CoA carboxylase beta subunit: EMIHUDRAFT_428897, ACC-3 (EMIHUDRAFT_464851).
(R)-Methylmalonyl-CoA <=> Succinyl-CoA (R00833, EC 5.4.99.2). Catalysed by methylmalonyl-CoA mutase: EMIHUDRAFT_120906, EMIHUDRAFT_417351, EMIHUDRAFT_445439.
Succinate <=> Fumarate. Quinone + Succinate <=> Hydroquinone + Fumarate (R02164, EC 1.3.5.1). Catalysed by succinate dehydrogenase (ubiquinone) flavoprotein subunit: EMIHUDRAFT_450514; succinate dehydrogenase (ubiquinone) iron-sulfur subunit: EMIHUDRAFT_415062; succinate dehydrogenase (ubiquinone) cytochrome b560 subunit: EMIHUDRAFT_432409.
Fumarate <=> (S)-Malate. (S)-Malate <=> Fumarate + H2O (R01082, EC 4.2.1.2). Catalysed by fumarate hydratase, class I: EMIHUDRAFT_438455; fumarate hydratase, class II: FH (EMIHUDRAFT_422534).
Succinate semialdehyde <=> 4-Hydroxybutanoic acid. 4-Hydroxybutanoic acid + NADP+ <=> Succinate semialdehyde + H+ + NADPH (R09281, EC 1.1.1.-). Catalysed by glyoxylate/succinic semialdehyde reductase: EMIHUDRAFT_252918, EMIHUDRAFT_64961, EMIHUDRAFT_68664, EMIHUDRAFT_71834.
Crotonoyl-CoA <=> (S)-3-Hydroxybutanoyl-CoA. (S)-3-Hydroxybutanoyl-CoA <=> Crotonoyl-CoA + H2O (R03026, EC 4.2.1.17). Catalysed by enoyl-CoA hydratase / long-chain 3-hydroxyacyl-CoA dehydrogenase: EMIHUDRAFT_239062, EMIHUDRAFT_436024, EMIHUDRAFT_442209.
Acetoacetyl-CoA <=> Acetyl-CoA. 2 Acetyl-CoA <=> CoA + Acetoacetyl-CoA (R00238, EC 2.3.1.9). Catalysed by acetyl-CoA C-acetyltransferase: EMIHUDRAFT_429040.
Pyruvate <=> Phosphoenolpyruvate. ATP + Pyruvate + H2O <=> AMP + Phosphoenolpyruvate + Orthophosphate (R00199, EC 2.7.9.2). Catalysed by pyruvate, water dikinase: EMIHUDRAFT_447557.
Pyruvate <=> Oxaloacetate. ATP + Pyruvate + HCO3- <=> ADP + Orthophosphate + Oxaloacetate (R00344, EC 6.4.1.1). Catalysed by pyruvate carboxylase: PYC1 (EMIHUDRAFT_558314).
Oxaloacetate + Acetyl-CoA <=> Citrate. Citrate + CoA <=> Acetyl-CoA + H2O + Oxaloacetate (R00351, EC 2.3.3.1). Catalysed by citrate synthase: EMIHUDRAFT_467883.
2-Oxoglutarate <=> L-Glutamate. L-Glutamate + NADP+ + H2O <=> 2-Oxoglutarate + Ammonia + NADPH + H+ (R00248, EC 1.4.1.13). Catalysed by glutamate synthase (NADPH) small chain: EMIHUDRAFT_449382, EMIHUDRAFT_469498.
L-2-Aminoadipate <=> 2-Oxoadipate. L-2-Aminoadipate + 2-Oxoglutarate <=> 2-Oxoadipate + L-Glutamate (R01939, EC 2.6.1.39). Catalysed by kynurenine/2-aminoadipate aminotransferase: EMIHUDRAFT_452800, EMIHUDRAFT_470587, EMIHUDRAFT_68512, EMIHUDRAFT_95037.
Glycine <=> L-Serine. 5,10-Methylenetetrahydrofolate + Glycine + H2O <=> Tetrahydrofolate + L-Serine (R00945, EC 2.1.2.1). Catalysed by glycine hydroxymethyltransferase: EMIHUDRAFT_422976, EMIHUDRAFT_424674, EMIHUDRAFT_429491, EMIHUDRAFT_433725, EMIHUDRAFT_455470.
L-Serine <=> Hydroxypyruvate. L-Serine + Glyoxylate <=> Hydroxypyruvate + Glycine (R00588, EC 2.6.1.45). Catalysed by alanine-glyoxylate transaminase / serine-glyoxylate transaminase / serine-pyruvate transaminase: EMIHUDRAFT_100135, EMIHUDRAFT_465919.
2-Phospho-D-glycerate <=> Phosphoenolpyruvate. 2-Phospho-D-glycerate <=> Phosphoenolpyruvate + H2O (R00658, EC 4.2.1.11). Catalysed by enolase 1/2/3: EMIHUDRAFT_100158, ENO1 (EMIHUDRAFT_290046), EMIHUDRAFT_420746, EMIHUDRAFT_445376, EMIHUDRAFT_454452, EMIHUDRAFT_465926.
5-Carboxy-2-pentenoyl-CoA <=> (3S)-3-Hydroxyadipyl-CoA. 5-Carboxy-2-pentenoyl-CoA + H2O <=> (3S)-3-Hydroxyadipyl-CoA (R06942, EC 4.2.1.17). Catalysed by enoyl-CoA hydratase / long-chain 3-hydroxyacyl-CoA dehydrogenase: EMIHUDRAFT_239062, EMIHUDRAFT_436024, EMIHUDRAFT_442209.
(3S)-3-Hydroxyadipyl-CoA <=> 3-Oxoadipyl-CoA. (3S)-3-Hydroxyadipyl-CoA + NAD+ <=> 3-Oxoadipyl-CoA + NADH + H+ (R06941, EC 1.1.1.157). Catalysed by 3-hydroxybutyryl-CoA dehydrogenase: EMIHUDRAFT_45524.
Acetate <=> Acetyl-CoA. ATP + Acetate + CoA <=> AMP + Diphosphate + Acetyl-CoA (R00235, EC 6.2.1.1). Catalysed by acetyl-CoA synthetase: EMIHUDRAFT_451133, EMIHUDRAFT_64778.
Formate + Tetrahydrofolate <=> 10-Formyltetrahydrofolate. Tetrahydrofolate + Formate + ATP <=> ADP + Orthophosphate + 10-Formyltetrahydrofolate (R00943, EC 6.3.4.3). Catalysed by formate--tetrahydrofolate ligase: EMIHUDRAFT_462980.
10-Formyltetrahydrofolate <=> 5,10-Methenyltetrahydrofolate. 5,10-Methenyltetrahydrofolate + H2O <=> 10-Formyltetrahydrofolate + H+ (R01655, EC 3.5.4.9). Catalysed by methylenetetrahydrofolate dehydrogenase (NADP+) / methenyltetrahydrofolate cyclohydrolase: EMIHUDRAFT_448747.
5,10-Methenyltetrahydrofolate <=> 5,10-Methylenetetrahydrofolate. 5,10-Methylenetetrahydrofolate + NADP+ <=> 5,10-Methenyltetrahydrofolate + NADPH (R01220, EC 1.5.1.5). Catalysed by methylenetetrahydrofolate dehydrogenase (NADP+) / methenyltetrahydrofolate cyclohydrolase: EMIHUDRAFT_448747.
5,10-Methylenetetrahydrofolate <=> 5-Methyltetrahydrofolate. 5-Methyltetrahydrofolate + NAD+ <=> 5,10-Methylenetetrahydrofolate + NADH + H+ (R07168, EC 1.5.1.54). Catalysed by methylenetetrahydrofolate reductase (NADH): EMIHUDRAFT_437840, EMIHUDRAFT_471108.
(2R)-3-Sulfolactate <=> 3-Sulfopyruvate. (2R)-3-Sulfolactate + NAD+ <=> 3-Sulfopyruvate + NADH + H+ (R07136, EC 1.1.1.37). Catalysed by malate dehydrogenase: EMIHUDRAFT_414497, EMIHUDRAFT_448597, EMIHUDRAFT_451022.
L-Aspartate <=> 4-Phospho-L-aspartate. ATP + L-Aspartate <=> ADP + 4-Phospho-L-aspartate (R00480, EC 2.7.2.4). Catalysed by aspartate kinase: EMIHUDRAFT_71644, EMIHUDRAFT_75153; bifunctional aspartokinase / homoserine dehydrogenase 1: EMIHUDRAFT_456186.
4-Phospho-L-aspartate <=> L-Aspartate 4-semialdehyde. L-Aspartate 4-semialdehyde + Orthophosphate + NADP+ <=> 4-Phospho-L-aspartate + NADPH + H+ (R02291, EC 1.2.1.11). Catalysed by aspartate-semialdehyde dehydrogenase: EMIHUDRAFT_454120.
D-Fructose 6-phosphate <=> D-Fructose 1,6-bisphosphate. ATP + D-Fructose 6-phosphate <=> ADP + D-Fructose 1,6-bisphosphate (R00756, EC 2.7.1.11). Catalysed by 6-phosphofructokinase 1: EMIHUDRAFT_67580.
Oxaloacetate <=> Phosphoenolpyruvate. ATP + Oxaloacetate <=> ADP + Phosphoenolpyruvate + CO2 (R00341, EC 4.1.1.49). Catalysed by phosphoenolpyruvate carboxykinase (ATP): PEPCK_2 (EMIHUDRAFT_436758), PEPCK_1 (EMIHUDRAFT_444355).
Sulfate <=> Adenylyl sulfate. ATP + Sulfate <=> Diphosphate + Adenylyl sulfate (R00529, EC 2.7.7.4). Catalysed by sulfate adenylyltransferase: EMIHUDRAFT_415495, EMIHUDRAFT_459734; 3'-phosphoadenosine 5'-phosphosulfate synthase: EMIHUDRAFT_452787, EMIHUDRAFT_467682.
Adenylyl sulfate <=> 3'-Phosphoadenylyl sulfate. ATP + Adenylyl sulfate <=> ADP + 3'-Phosphoadenylyl sulfate (R00509, EC 2.7.1.25). Catalysed by 3'-phosphoadenosine 5'-phosphosulfate synthase: EMIHUDRAFT_452787, EMIHUDRAFT_467682.
Sulfite <=> Hydrogen sulfide. Hydrogen sulfide + 6 Oxidized ferredoxin + 3 H2O <=> Sulfite + 6 Reduced ferredoxin + 6 H+ (R00859, EC 1.8.7.1). Catalysed by sulfite reductase (ferredoxin): SIR3 (EMIHUDRAFT_104042), SIR2 (EMIHUDRAFT_454897), SIR1 (EMIHUDRAFT_470997).
Nitrite <=> Ammonia. Ammonia + 2 H2O + 6 Oxidized ferredoxin <=> Nitrite + 6 Reduced ferredoxin + 6 H+ (R00790, EC 1.7.7.1). Catalysed by ferredoxin-nitrite reductase: EMIHUDRAFT_428968, NII1 (EMIHUDRAFT_430293).
D-Galacturonate <=> L-Galactonate. L-Galactonate + NADP+ <=> D-Galacturonate + NADPH + H+ (R07676, EC 1.1.1.-). Catalysed by D-galacturonate reductase: EMIHUDRAFT_434762, EMIHUDRAFT_445625.
Acetaldehyde <=> Acetate. Acetaldehyde + NAD+ + H2O <=> Acetate + NADH + H+ (R00710, EC 1.2.1.3). Catalysed by aldehyde dehydrogenase (NAD+): EMIHUDRAFT_441906, ALDH3 (EMIHUDRAFT_558114).
Glycolate <=> Glyoxylate. Glycolate + NADP+ <=> Glyoxylate + NADPH + H+ (R00465, EC 1.1.1.79). Catalysed by glyoxylate/succinic semialdehyde reductase: EMIHUDRAFT_252918, EMIHUDRAFT_64961, EMIHUDRAFT_68664, EMIHUDRAFT_71834.
Succinate <=> Succinyl-CoA. ITP + Succinate + CoA <=> IDP + Orthophosphate + Succinyl-CoA (R00727, EC 6.2.1.4). Catalysed by succinyl-CoA synthetase alpha subunit: EMIHUDRAFT_417649, EMIHUDRAFT_439301; succinyl-CoA synthetase beta subunit: EMIHUDRAFT_436533.
Fumarate + Acetoacetate <=> 4-Fumarylacetoacetate. Acetoacetate + Fumarate <=> 4-Fumarylacetoacetate + H2O (R01364, EC 3.7.1.2). Catalysed by fumarylacetoacetase: EMIHUDRAFT_213655.
Pyruvate <=> Phosphoenolpyruvate. ATP + Pyruvate <=> ADP + Phosphoenolpyruvate (R00200, EC 2.7.1.40). Catalysed by pyruvate kinase: EMIHUDRAFT_433474, PYRK2 (EMIHUDRAFT_63332), EMIHUDRAFT_70323.
Pyruvate <=> Acetyl-CoA. Pyruvate + CoA + NAD+ <=> Acetyl-CoA + CO2 + NADH + H+ (R00209, EC 1.2.1.104). Catalysed by pyruvate dehydrogenase E1 component subunit alpha: EMIHUDRAFT_359239, EMIHUDRAFT_428425; pyruvate dehydrogenase E1 component subunit beta: EMIHUDRAFT_434751, EMIHUDRAFT_444048; dihydrolipoyl dehydrogenase: DLD2 (EMIHUDRAFT_420435), DLD1 (EMIHUDRAFT_442074), EMIHUDRAFT_452415, EMIHUDRAFT_456579; pyruvate dehydrogenase E2 component (dihydrolipoyllysine-residue acetyltransferase): EMIHUDRAFT_309512, EMIHUDRAFT_62303.
(S)-3-Hydroxybutanoyl-CoA <=> Acetoacetyl-CoA. (S)-3-Hydroxybutanoyl-CoA + NADP+ <=> Acetoacetyl-CoA + NADPH + H+ (R01976, EC 1.1.1.157). Catalysed by 3-hydroxybutyryl-CoA dehydrogenase: EMIHUDRAFT_45524.
L-Glutamate <=> L-Glutamine. 2 L-Glutamate + 2 Oxidized ferredoxin <=> L-Glutamine + 2-Oxoglutarate + 2 Reduced ferredoxin + 2 H+ (R00021, EC 1.4.7.1). Catalysed by glutamate synthase (ferredoxin): EMIHUDRAFT_225692.

This pathway is Microbial metabolism in diverse environments - Emiliania huxleyi.
KEGG pathway ehx01120
Class: Pathway map
